Glycerolipid metabolism in an organism or community that the file does not name
Subsystem of GCF_009876425.1 (pascalaldo/bigg_models_data), a genome-scale metabolic model of an organism or community that the file does not name. It holds 3 reactions and 3 genes.
The model file names no subsystems; reactions are grouped by the subsystem or pathway that their identifiers have in BiGG, VMH, KEGG or MetaCyc, so a group may be only a fragment of its pathway.

1. Alcohol dehydrogenase  glycerol  NADP (ALCD19y), EC 1.1.1.2, 1.1.1.21, 1.1.1.372, 1.1.1.72
   D-Glyceraldehyde + H+ + NADPH <-> Glycerol + NADP+  (cytosol)
   Genes: CLOINNGCF_009876425_04340

2. Dihydroxyacetone kinase (DHAK), EC 2.7.1.29
   ATP + Dihydroxyacetone -> ADP + Dihydroxyacetone phosphate + H+  (cytosol)
   Genes: CLOINNGCF_009876425_14885

3. D-Glyceraldehyde dehydrogenase (GLYALDDr), EC 1.2.1.3
   D-Glyceraldehyde + H2O + NAD+ -> (R)-Glycerate + 2 H+ + NADH  (cytosol)
   Genes: CLOINNGCF_009876425_19695

Genes: CLOINNGCF_009876425_04340, CLOINNGCF_009876425_14885, CLOINNGCF_009876425_19695